gapfilled_cpd10516_c0 (C-CoMP-STC/GEM-mit1002): Inositol phosphate metabolism
Organism: an organism or community that the file does not name
3 reactions and 1 gene.
The model file names no subsystems; reactions are grouped by the subsystem or pathway that their identifiers have in BiGG, VMH, KEGG or MetaCyc, so a group may be only a fragment of its pathway.

1. 1D-myo-Inositol 1-phosphate phosphohydrolase (rxn00881_c0), EC 3.1.3.25
   H2O + Inositol 1-phosphate => Phosphate + L-Inositol  (cytosol)
   Genes: 2709

2. 1D-myo-Inositol 4-phosphate phosphohydrolase (rxn00882_c0), EC 3.1.3.25
   H2O + Inositol 4-phosphate => Phosphate + L-Inositol  (cytosol)
   Genes: 2709

3. 3D-(3,5/4)-Trihydroxycyclohexane-1,2-dione acylhydrolase (decyclizing) (rxn12147_c0), EC 3.7.1.-, 3.7.1.22
   H+ + 5-Deoxy glucuronic acid => H2O + DKDI  (cytosol)